A KEGG organism pathway
Organism: Mannheimia varigena USDA-ARS-USMARC-1296 (Prokaryotes > Bacteria > other Gammaproteobacteria > Mannheimia) (part 2 of 6)
The steps and any description are KEGG's general ones. This genome's genes are matched to them by orthology.

Reaction sequence 8:
7) 2,3,2'3'-Tetrakis(3-hydroxytetradecanoyl)-D-glucosaminyl-1,6-beta-D-glucosamine 1,4'-bisphosphate <=> 3-Deoxy-D-manno-octulosonyl-lipid IV(A). 2,3,2'3'-Tetrakis(3-hydroxytetradecanoyl)-D-glucosaminyl-1,6-beta-D-glucosamine 1,4'-bisphosphate + CMP-3-deoxy-D-manno-octulosonate <=> 3-Deoxy-D-manno-octulosonyl-lipid IV(A) + CMP (R04658, EC 2.4.99.12). Catalysed by 3-deoxy-D-manno-octulosonic-acid transferase: X808_15210.
8) 3-Deoxy-D-manno-octulosonyl-lipid IV(A) <=> KDO2-lipid IVA. 3-Deoxy-D-manno-octulosonyl-lipid IV(A) + CMP-3-deoxy-D-manno-octulosonate <=> KDO2-lipid IVA + CMP (R05074, EC 2.4.99.13). Catalysed by 3-deoxy-D-manno-octulosonic-acid transferase: X808_15210.
9) KDO2-lipid IVA <=> Lauroyl-KDO2-lipid IV(A). Dodecanoyl-[acyl-carrier protein] + KDO2-lipid IVA <=> Lauroyl-KDO2-lipid IV(A) + Acyl-carrier protein (R05146, EC 2.3.1.241). Catalysed by Kdo2-lipid IVA lauroyltransferase/acyltransferase: X808_7350.
10) Lauroyl-KDO2-lipid IV(A) <=> KDO2-lipid A. Tetradecanoyl-[acp] + Lauroyl-KDO2-lipid IV(A) <=> KDO2-lipid A + Acyl-carrier protein (R05075, EC 2.3.1.243). Catalysed by lauroyl-Kdo2-lipid IVA myristoyltransferase: X808_5310.

Reaction sequence 9:
1) L-Aspartate <=> 4-Phospho-L-aspartate. ATP + L-Aspartate <=> ADP + 4-Phospho-L-aspartate (R00480, EC 2.7.2.4). Catalysed by aspartate kinase: X808_11510; bifunctional aspartokinase / homoserine dehydrogenase 1: X808_15770.
2) 4-Phospho-L-aspartate <=> L-Aspartate 4-semialdehyde. L-Aspartate 4-semialdehyde + Orthophosphate + NADP+ <=> 4-Phospho-L-aspartate + NADPH + H+ (R02291, EC 1.2.1.11). Catalysed by aspartate-semialdehyde dehydrogenase: X808_13370.
3) L-Aspartate 4-semialdehyde <=> (2S,4S)-4-Hydroxy-2,3,4,5-tetrahydrodipicolinate. L-Aspartate 4-semialdehyde + Pyruvate <=> (2S,4S)-4-Hydroxy-2,3,4,5-tetrahydrodipicolinate + H2O (R10147, EC 4.3.3.7). Catalysed by 4-hydroxy-tetrahydrodipicolinate synthase: X808_7360.
4) (2S,4S)-4-Hydroxy-2,3,4,5-tetrahydrodipicolinate <=> 2,3,4,5-Tetrahydrodipicolinate. 2,3,4,5-Tetrahydrodipicolinate + NAD+ + H2O <=> (2S,4S)-4-Hydroxy-2,3,4,5-tetrahydrodipicolinate + NADH + H+ (R04198, EC 1.17.1.8). Catalysed by 4-hydroxy-tetrahydrodipicolinate reductase: X808_10470. Alternatively: 2,3,4,5-Tetrahydrodipicolinate + NADP+ + H2O <=> (2S,4S)-4-Hydroxy-2,3,4,5-tetrahydrodipicolinate + NADPH + H+ (R04199, EC 1.17.1.8). Catalysed by 4-hydroxy-tetrahydrodipicolinate reductase: X808_10470.
5) 2,3,4,5-Tetrahydrodipicolinate <=> N-Succinyl-2-L-amino-6-oxoheptanedioate. Succinyl-CoA + 2,3,4,5-Tetrahydrodipicolinate + H2O <=> CoA + N-Succinyl-2-L-amino-6-oxoheptanedioate (R04365, EC 2.3.1.117). Catalysed by 2,3,4,5-tetrahydropyridine-2,6-dicarboxylate N-succinyltransferase: X808_1830.
6) N-Succinyl-2-L-amino-6-oxoheptanedioate <=> N-Succinyl-LL-2,6-diaminoheptanedioate. N-Succinyl-LL-2,6-diaminoheptanedioate + 2-Oxoglutarate <=> N-Succinyl-2-L-amino-6-oxoheptanedioate + L-Glutamate (R04475, EC 2.6.1.17). Catalysed by acetylornithine/N-succinyldiaminopimelate aminotransferase: X808_15420.
7) N-Succinyl-LL-2,6-diaminoheptanedioate <=> LL-2,6-Diaminoheptanedioate. N-Succinyl-LL-2,6-diaminoheptanedioate + H2O <=> Succinate + LL-2,6-Diaminoheptanedioate (R02734, EC 3.5.1.18). Catalysed by succinyl-diaminopimelate desuccinylase: X808_18790.
8) LL-2,6-Diaminoheptanedioate <=> meso-2,6-Diaminoheptanedioate (R02735, EC 5.1.1.7). Catalysed by diaminopimelate epimerase: X808_1410.
9) meso-2,6-Diaminoheptanedioate <=> L-Lysine. meso-2,6-Diaminoheptanedioate <=> L-Lysine + CO2 (R00451, EC 4.1.1.20). Catalysed by diaminopimelate decarboxylase: X808_20590.

Reaction sequence 10:
1) L-Glutamate <=> L-Glutamyl-tRNA(Glu). tRNA(Glu) + L-Glutamate + ATP <=> L-Glutamyl-tRNA(Glu) + Diphosphate + AMP (R05578, EC 6.1.1.17). Catalysed by glutamyl-tRNA synthetase: X808_17560.
2) L-Glutamyl-tRNA(Glu) <=> (S)-4-Amino-5-oxopentanoate. L-Glutamyl-tRNA(Glu) + NADPH + H+ <=> (S)-4-Amino-5-oxopentanoate + tRNA(Glu) + NADP+ (R04109, EC 1.2.1.70). Catalysed by glutamyl-tRNA reductase: X808_13750.
3) (S)-4-Amino-5-oxopentanoate <=> 5-Aminolevulinate. 5-Aminolevulinate <=> (S)-4-Amino-5-oxopentanoate (R02272, EC 5.4.3.8). Catalysed by glutamate-1-semialdehyde 2,1-aminomutase: X808_19450.
4) 5-Aminolevulinate <=> Porphobilinogen. 2 5-Aminolevulinate <=> Porphobilinogen + 2 H2O (R00036, EC 4.2.1.24). Catalysed by porphobilinogen synthase: X808_18430.
5) Porphobilinogen <=> Hydroxymethylbilane. 4 Porphobilinogen + H2O <=> Hydroxymethylbilane + 4 Ammonia (R00084, EC 2.5.1.61). Catalysed by hydroxymethylbilane synthase: X808_15070.
6) Hydroxymethylbilane <=> Uroporphyrinogen III. Hydroxymethylbilane <=> Uroporphyrinogen III + H2O (R03165, EC 4.2.1.75). Catalysed by uroporphyrinogen-III synthase: X808_15060.
7) Uroporphyrinogen III <=> Coproporphyrinogen III. Uroporphyrinogen III <=> Coproporphyrinogen III + 4 CO2 (R03197, EC 4.1.1.37). Catalysed by uroporphyrinogen decarboxylase: X808_17260.
8) Coproporphyrinogen III <=> Protoporphyrinogen IX. Coproporphyrinogen III + 2 S-Adenosyl-L-methionine <=> Protoporphyrinogen IX + 2 CO2 + 2 L-Methionine + 2 5'-Deoxyadenosine (R06895, EC 1.3.98.3). Catalysed by oxygen-independent coproporphyrinogen III oxidase: X808_14300.
9) Protoporphyrinogen IX <=> Protoporphyrin. Protoporphyrinogen IX + 3 Quinone <=> Protoporphyrin + 3 Hydroquinone (R09489, EC 1.3.5.3). Catalysed by menaquinone-dependent protoporphyrinogen oxidase: X808_600.
10) Protoporphyrin <=> Heme. Protoporphyrin + Fe2+ <=> Heme + 2 H+ (R00310, EC 4.98.1.1). Catalysed by protoporphyrin/coproporphyrin ferrochelatase: X808_2910.

Reaction sequence 11:
1) Chorismate <=> Isochorismate (R01717, EC 5.4.4.2). Catalysed by menaquinone-specific isochorismate synthase: X808_15640.
2) Isochorismate <=> 2-Succinyl-5-enolpyruvyl-6-hydroxy-3-cyclohexene-1-carboxylate. Isochorismate + 2-Oxoglutarate <=> 2-Succinyl-5-enolpyruvyl-6-hydroxy-3-cyclohexene-1-carboxylate + CO2 (R08165, EC 2.2.1.9). Catalysed by 2-succinyl-5-enolpyruvyl-6-hydroxy-3-cyclohexene-1-carboxylate synthase: X808_1920.
3) 2-Succinyl-5-enolpyruvyl-6-hydroxy-3-cyclohexene-1-carboxylate <=> (1R,6R)-6-Hydroxy-2-succinylcyclohexa-2,4-diene-1-carboxylate. 2-Succinyl-5-enolpyruvyl-6-hydroxy-3-cyclohexene-1-carboxylate <=> (1R,6R)-6-Hydroxy-2-succinylcyclohexa-2,4-diene-1-carboxylate + Pyruvate (R08166, EC 4.2.99.20). Catalysed by 2-succinyl-6-hydroxy-2,4-cyclohexadiene-1-carboxylate synthase: X808_1910.
4) (1R,6R)-6-Hydroxy-2-succinylcyclohexa-2,4-diene-1-carboxylate <=> 2-Succinylbenzoate. 2-Succinylbenzoate + H2O <=> (1R,6R)-6-Hydroxy-2-succinylcyclohexa-2,4-diene-1-carboxylate (R04031, EC 4.2.1.113). Catalysed by o-succinylbenzoate synthase: X808_7460.
5) 2-Succinylbenzoate <=> 2-Succinylbenzoyl-CoA. ATP + 2-Succinylbenzoate + CoA <=> AMP + Diphosphate + 2-Succinylbenzoyl-CoA (R04030, EC 6.2.1.26). Catalysed by o-succinylbenzoate---CoA ligase: X808_11710.
6) 2-Succinylbenzoyl-CoA <=> 1,4-Dihydroxy-2-naphthoyl-CoA. 2-Succinylbenzoyl-CoA <=> 1,4-Dihydroxy-2-naphthoyl-CoA + H2O (R07263, EC 4.1.3.36). Catalysed by naphthoate synthase: X808_18700.
7) 1,4-Dihydroxy-2-naphthoyl-CoA <=> 1,4-Dihydroxy-2-naphthoate. 1,4-Dihydroxy-2-naphthoyl-CoA + H2O <=> 1,4-Dihydroxy-2-naphthoate + CoA (R07262, EC 3.1.2.28). Catalysed by 1,4-dihydroxy-2-naphthoyl-CoA hydrolase: X808_19790.
8) 1,4-Dihydroxy-2-naphthoate + all-trans-Polyprenyl diphosphate <=> Demethylmenaquinol. all-trans-Polyprenyl diphosphate + 1,4-Dihydroxy-2-naphthoate <=> Demethylmenaquinol + Diphosphate + CO2 (R10757, EC 2.5.1.74). Catalysed by 1,4-dihydroxy-2-naphthoate polyprenyltransferase: X808_3130.
9) Demethylmenaquinol <=> Menaquinol. Demethylmenaquinol + S-Adenosyl-L-methionine <=> Menaquinol + S-Adenosyl-L-homocysteine (R09736, EC 2.1.1.163). Catalysed by demethylmenaquinone methyltransferase / 2-methoxy-6-polyprenyl-1,4-benzoquinol methylase: X808_18490.

Reaction sequence 12:
1) Chorismate <=> 4-Hydroxybenzoate. 4-Hydroxybenzoate + Pyruvate <=> Chorismate (R01302, EC 4.1.3.40). Catalysed by chorismate lyase: X808_170.
2) 4-Hydroxybenzoate + all-trans-Polyprenyl diphosphate <=> 4-Hydroxy-3-polyprenylbenzoate. all-trans-Polyprenyl diphosphate + 4-Hydroxybenzoate <=> 4-Hydroxy-3-polyprenylbenzoate + Diphosphate (R05000, EC 2.5.1.39). Catalysed by 4-hydroxybenzoate polyprenyltransferase: X808_12380.
3) 4-Hydroxy-3-polyprenylbenzoate <=> 2-Polyprenylphenol. 2-Polyprenylphenol + CO2 <=> 4-Hydroxy-3-polyprenylbenzoate (R04985, EC 4.1.1.98). Catalysed by 4-hydroxy-3-polyprenylbenzoate decarboxylase: X808_17320; flavin prenyltransferase: X808_11340.
4) 2-Polyprenylphenol <=> 2-Polyprenyl-6-hydroxyphenol. 2-Polyprenylphenol + NADPH + H+ + Oxygen <=> 2-Polyprenyl-6-hydroxyphenol + NADP+ + H2O (R08768, EC 1.14.13.240). Catalysed by 2-polyprenylphenol 6-hydroxylase: X808_16040.
5) 2-Polyprenyl-6-hydroxyphenol <=> 2-Polyprenyl-6-methoxyphenol. 2-Polyprenyl-6-hydroxyphenol + S-Adenosyl-L-methionine <=> 2-Polyprenyl-6-methoxyphenol + S-Adenosyl-L-homocysteine (R08769, EC 2.1.1.222). Catalysed by 2-polyprenyl-6-hydroxyphenyl methylase / 3-demethylubiquinone-9 3-methyltransferase: X808_15850.
6) 2-Polyprenyl-6-methoxyphenol <=> 2-Methoxy-6-all-trans-polyprenyl-1,4-benzoquinol. 2-Polyprenyl-6-methoxyphenol + Oxygen <=> 2-Methoxy-6-all-trans-polyprenyl-1,4-benzoquinol + H2O (R12658, EC 1.14.13.-). Catalysed by 2-octaprenyl-6-methoxyphenol hydroxylase: X808_6670.
7) 2-Methoxy-6-all-trans-polyprenyl-1,4-benzoquinol <=> 5-Methoxy-2-methyl-3-(all-trans-polyprenyl)benzene-1,4-diol. S-Adenosyl-L-methionine + 2-Methoxy-6-all-trans-polyprenyl-1,4-benzoquinol <=> S-Adenosyl-L-homocysteine + 5-Methoxy-2-methyl-3-(all-trans-polyprenyl)benzene-1,4-diol (R09737, EC 2.1.1.201). Catalysed by demethylmenaquinone methyltransferase / 2-methoxy-6-polyprenyl-1,4-benzoquinol methylase: X808_18490.
8) 5-Methoxy-2-methyl-3-(all-trans-polyprenyl)benzene-1,4-diol <=> 3-Demethylubiquinol. 5-Methoxy-2-methyl-3-(all-trans-polyprenyl)benzene-1,4-diol + Reduced acceptor + Oxygen <=> 3-Demethylubiquinol + Acceptor + H2O (R12067, EC 1.14.99.60). Catalysed by 3-demethoxyubiquinol 3-hydroxylase: X808_1880.
9) 3-Demethylubiquinol <=> Ubiquinol. S-Adenosyl-L-methionine + 3-Demethylubiquinol <=> S-Adenosyl-L-homocysteine + Ubiquinol (R12657, EC 2.1.1.64). Catalysed by 2-polyprenyl-6-hydroxyphenyl methylase / 3-demethylubiquinone-9 3-methyltransferase: X808_15850.

Reaction sequence 13 (genes listed for only part of it):
1) L-Aspartate <=> 4-Phospho-L-aspartate. Reaction R00480 (X808_11510, X808_15770), as in step 1 of reaction sequence 9.
2) 4-Phospho-L-aspartate <=> L-Aspartate 4-semialdehyde. Reaction R02291 (X808_13370), as in step 2 of reaction sequence 9.
3) L-Aspartate 4-semialdehyde <=> L-Homoserine. L-Homoserine + NAD+ <=> L-Aspartate 4-semialdehyde + NADH + H+ (R01773, EC 1.1.1.3). Catalysed by bifunctional aspartokinase / homoserine dehydrogenase 1: X808_15770. Alternatively: L-Homoserine + NADP+ <=> L-Aspartate 4-semialdehyde + NADPH + H+ (R01775, EC 1.1.1.3). Catalysed by bifunctional aspartokinase / homoserine dehydrogenase 1: X808_15770.
4) L-Homoserine <=> O-Succinyl-L-homoserine. Succinyl-CoA + L-Homoserine <=> CoA + O-Succinyl-L-homoserine (R01777, EC 2.3.1.46). Catalysed by homoserine O-acetyltransferase/O-succinyltransferase: X808_12340.
5) O-Succinyl-L-homoserine <=> L-Cystathionine. O-Succinyl-L-homoserine + L-Cysteine <=> L-Cystathionine + Succinate (R03260, EC 2.5.1.48). Catalysed by cystathionine gamma-synthase: X808_10460.
6) From the product of step 3: L-Homoserine <=> O-Phospho-L-homoserine. ATP + L-Homoserine <=> ADP + O-Phospho-L-homoserine (R01771, EC 2.7.1.39). Catalysed by homoserine kinase: X808_15780.
7) O-Phospho-L-homoserine <=> L-Cystathionine. Reaction R13363. No gene is listed for this step.
8) L-Cystathionine <=> L-Homocysteine. L-Cystathionine + H2O <=> L-Homocysteine + Ammonia + Pyruvate (R01286, EC 4.4.1.13). Catalysed by cysteine-S-conjugate beta-lyase: X808_14280.
9) L-Homocysteine <=> L-Methionine. 5-Methyltetrahydropteroyltri-L-glutamate + L-Homocysteine <=> Tetrahydropteroyltri-L-glutamate + L-Methionine (R04405, EC 2.1.1.14). Catalysed by 5-methyltetrahydropteroyltriglutamate--homocysteine methyltransferase: X808_5330.

Reaction sequence 14:
1) ADP <=> dADP. dADP + Thioredoxin disulfide + H2O <=> Thioredoxin + ADP (R02017, EC 1.17.4.1). Catalysed by ribonucleoside-diphosphate reductase alpha chain: X808_10890, X808_4120; ribonucleoside-diphosphate reductase beta chain: X808_10880, X808_4130.
2) dADP <=> dATP. ATP + dADP <=> ADP + dATP (R01137, EC 2.7.4.6). Catalysed by nucleoside-diphosphate kinase: X808_7440.
3) New starting compound: GDP <=> dGDP. dGDP + Thioredoxin disulfide + H2O <=> GDP + Thioredoxin (R02019, EC 1.17.4.1). Catalysed by ribonucleoside-diphosphate reductase alpha chain: X808_10890, X808_4120; ribonucleoside-diphosphate reductase beta chain: X808_10880, X808_4130.
4) dGDP <=> dGTP. ATP + dGDP <=> ADP + dGTP (R01857, EC 2.7.4.6). Catalysed by nucleoside-diphosphate kinase: X808_7440.
5) New starting compound: CDP <=> dCDP. dCDP + Thioredoxin disulfide + H2O <=> Thioredoxin + CDP (R02024, EC 1.17.4.1). Catalysed by ribonucleoside-diphosphate reductase alpha chain: X808_10890, X808_4120; ribonucleoside-diphosphate reductase beta chain: X808_10880, X808_4130.
6) dCDP <=> dCTP. ATP + dCDP <=> ADP + dCTP (R02326, EC 2.7.4.6). Catalysed by nucleoside-diphosphate kinase: X808_7440.
7) New starting compound: UDP <=> dUDP. dUDP + Thioredoxin disulfide + H2O <=> Thioredoxin + UDP (R02018, EC 1.17.4.1). Catalysed by ribonucleoside-diphosphate reductase alpha chain: X808_10890, X808_4120; ribonucleoside-diphosphate reductase beta chain: X808_10880, X808_4130.
8) dUDP <=> dUTP. ATP + dUDP <=> ADP + dUTP (R02331, EC 2.7.4.6). Catalysed by nucleoside-diphosphate kinase: X808_7440.

Reaction sequence 15:
1) Oxaloacetate <=> Phosphoenolpyruvate. ATP + Oxaloacetate <=> ADP + Phosphoenolpyruvate + CO2 (R00341, EC 4.1.1.49). Catalysed by phosphoenolpyruvate carboxykinase (ATP): X808_8400.
2) Phosphoenolpyruvate <=> 2-Phospho-D-glycerate. 2-Phospho-D-glycerate <=> Phosphoenolpyruvate + H2O (R00658, EC 4.2.1.11). Catalysed by enolase 1/2/3: X808_6720.
3) 2-Phospho-D-glycerate <=> 3-Phospho-D-glycerate (R01518, EC 5.4.2.11). Catalysed by 2,3-bisphosphoglycerate-dependent phosphoglycerate mutase: X808_12480.
4) 3-Phospho-D-glycerate <=> 3-Phospho-D-glyceroyl phosphate. ATP + 3-Phospho-D-glycerate <=> ADP + 3-Phospho-D-glyceroyl phosphate (R01512, EC 2.7.2.3). Catalysed by phosphoglycerate kinase: X808_6220.
5) 3-Phospho-D-glyceroyl phosphate <=> D-Glyceraldehyde 3-phosphate. D-Glyceraldehyde 3-phosphate + Orthophosphate + NAD+ <=> 3-Phospho-D-glyceroyl phosphate + NADH + H+ (R01061, EC 1.2.1.12). Catalysed by glyceraldehyde 3-phosphate dehydrogenase (phosphorylating): X808_11780.
6) D-Glyceraldehyde 3-phosphate <=> Glycerone phosphate (R01015, EC 5.3.1.1). Catalysed by triosephosphate isomerase (TIM): X808_18270.
7) Glycerone phosphate + D-Glyceraldehyde 3-phosphate <=> D-Fructose 1,6-bisphosphate. D-Fructose 1,6-bisphosphate <=> Glycerone phosphate + D-Glyceraldehyde 3-phosphate (R01068, EC 4.1.2.13). Catalysed by fructose-bisphosphate aldolase, class II: X808_6230.
8) D-Fructose 1,6-bisphosphate <=> D-Fructose 6-phosphate. D-Fructose 1,6-bisphosphate + H2O <=> D-Fructose 6-phosphate + Orthophosphate (R00762, EC 3.1.3.11). Catalysed by fructose-1,6-bisphosphatase II: X808_10340; fructose-1,6-bisphosphatase I: X808_2730.

Reaction sequence 16:
1) L-Glutamyl-tRNA(Glu) <=> (S)-4-Amino-5-oxopentanoate. Reaction R04109 (X808_13750), as in step 2 of reaction sequence 10.
2) (S)-4-Amino-5-oxopentanoate <=> 5-Aminolevulinate. Reaction R02272 (X808_19450), as in step 3 of reaction sequence 10.
3) 5-Aminolevulinate <=> Porphobilinogen. Reaction R00036 (X808_18430), as in step 4 of reaction sequence 10.
4) Porphobilinogen <=> Hydroxymethylbilane. Reaction R00084 (X808_15070), as in step 5 of reaction sequence 10.
5) Hydroxymethylbilane <=> Uroporphyrinogen III. Reaction R03165 (X808_15060), as in step 6 of reaction sequence 10.
6) Uroporphyrinogen III <=> Precorrin 2. 2 S-Adenosyl-L-methionine + Uroporphyrinogen III <=> 2 S-Adenosyl-L-homocysteine + Precorrin 2 (R03194, EC 2.1.1.107). Catalysed by uroporphyrin-III C-methyltransferase / precorrin-2 dehydrogenase / sirohydrochlorin ferrochelatase: X808_12200; uroporphyrin-III C-methyltransferase: X808_15050.
7) Precorrin 2 <=> Sirohydrochlorin. Precorrin 2 + NAD+ <=> Sirohydrochlorin + NADH + H+ (R03947, EC 1.3.1.76). Catalysed by uroporphyrin-III C-methyltransferase / precorrin-2 dehydrogenase / sirohydrochlorin ferrochelatase: X808_12200.
8) Sirohydrochlorin <=> Siroheme. Siroheme + 2 H+ <=> Fe2+ + Sirohydrochlorin (R02864, EC 4.99.1.4). Catalysed by uroporphyrin-III C-methyltransferase / precorrin-2 dehydrogenase / sirohydrochlorin ferrochelatase: X808_12200.

Reaction sequence 17:
1) GTP <=> Formamidopyrimidine nucleoside triphosphate. Reaction R00428 (X808_14950), as in step 1 of reaction sequence 2.
2) Formamidopyrimidine nucleoside triphosphate <=> 2,5-Diaminopyrimidine nucleoside triphosphate. Reaction R05046 (X808_14950), as in step 2 of reaction sequence 2.
3) 2,5-Diaminopyrimidine nucleoside triphosphate <=> 2,5-Diamino-6-(5'-triphosphoryl-3',4'-trihydroxy-2'-oxopentyl)-amino-4-oxopyrimidine. Reaction R05048 (X808_14950), as in step 3 of reaction sequence 2.
4) 2,5-Diamino-6-(5'-triphosphoryl-3',4'-trihydroxy-2'-oxopentyl)-amino-4-oxopyrimidine <=> 7,8-Dihydroneopterin 3'-triphosphate. Reaction R04639 (X808_14950), as in step 4 of reaction sequence 2.
5) 7,8-Dihydroneopterin 3'-triphosphate <=> 6-Carboxy-5,6,7,8-tetrahydropterin. 7,8-Dihydroneopterin 3'-triphosphate + H2O <=> 6-Carboxy-5,6,7,8-tetrahydropterin + Acetaldehyde + Triphosphate (R09959, EC 4.1.2.50). Catalysed by 6-pyruvoyltetrahydropterin/6-carboxytetrahydropterin synthase: X808_15680.
6) 6-Carboxy-5,6,7,8-tetrahydropterin <=> 7-Carboxy-7-carbaguanine. 6-Carboxy-5,6,7,8-tetrahydropterin <=> 7-Carboxy-7-carbaguanine + Ammonia (R10002, EC 4.3.99.3). Catalysed by 7-carboxy-7-deazaguanine synthase: X808_15670.
7) 7-Carboxy-7-carbaguanine <=> 7-Cyano-7-carbaguanine. 2 ATP + Ammonia + 7-Carboxy-7-carbaguanine <=> 2 AMP + 2 Diphosphate + 7-Cyano-7-carbaguanine (R09978, EC 6.3.4.20). Catalysed by 7-cyano-7-deazaguanine synthase: X808_15690.
8) 7-Cyano-7-carbaguanine <=> 7-Aminomethyl-7-carbaguanine. 7-Aminomethyl-7-carbaguanine + 2 NADP+ <=> 7-Cyano-7-carbaguanine + 2 NADPH + 2 H+ (R07605, EC 1.7.1.13). Catalysed by 7-cyano-7-deazaguanine reductase: X808_13610.

Reaction sequence 18:
1) Phosphoenolpyruvate + D-Erythrose 4-phosphate <=> 2-Dehydro-3-deoxy-D-arabino-heptonate 7-phosphate. Phosphoenolpyruvate + D-Erythrose 4-phosphate + H2O <=> 2-Dehydro-3-deoxy-D-arabino-heptonate 7-phosphate + Orthophosphate (R01826, EC 2.5.1.54). Catalysed by 3-deoxy-7-phosphoheptulonate synthase: X808_10300, X808_5880.
2) 2-Dehydro-3-deoxy-D-arabino-heptonate 7-phosphate <=> 3-Dehydroquinate. 2-Dehydro-3-deoxy-D-arabino-heptonate 7-phosphate <=> 3-Dehydroquinate + Orthophosphate (R03083, EC 4.2.3.4). Catalysed by 3-dehydroquinate synthase: X808_6170.
3) 3-Dehydroquinate <=> 3-Dehydroshikimate. 3-Dehydroquinate <=> 3-Dehydroshikimate + H2O (R03084, EC 4.2.1.10). Catalysed by 3-dehydroquinate dehydratase II: X808_1820.
4) 3-Dehydroshikimate <=> Shikimate. Shikimate + NADP+ <=> 3-Dehydroshikimate + NADPH + H+ (R02413, EC 1.1.1.25). Catalysed by shikimate dehydrogenase: X808_16520.
5) Shikimate <=> Shikimate 3-phosphate. ATP + Shikimate <=> ADP + Shikimate 3-phosphate (R02412, EC 2.7.1.71). Catalysed by shikimate kinase: X808_6160.
6) Shikimate 3-phosphate <=> 5-O-(1-Carboxyvinyl)-3-phosphoshikimate. Phosphoenolpyruvate + Shikimate 3-phosphate <=> Orthophosphate + 5-O-(1-Carboxyvinyl)-3-phosphoshikimate (R03460, EC 2.5.1.19). Catalysed by 3-phosphoshikimate 1-carboxyvinyltransferase: X808_9740.
7) 5-O-(1-Carboxyvinyl)-3-phosphoshikimate <=> Chorismate. 5-O-(1-Carboxyvinyl)-3-phosphoshikimate <=> Chorismate + Orthophosphate (R01714, EC 4.2.3.5). Catalysed by chorismate synthase: X808_11730.

Reaction sequence 19:
1) D-Fructose 6-phosphate <=> D-Glucosamine 6-phosphate. L-Glutamine + D-Fructose 6-phosphate <=> L-Glutamate + D-Glucosamine 6-phosphate (R00768, EC 2.6.1.16). Catalysed by glutamine---fructose-6-phosphate transaminase (isomerizing): X808_1040.
2) D-Glucosamine 6-phosphate <=> alpha-D-Glucosamine 1-phosphate. alpha-D-Glucosamine 1-phosphate <=> D-Glucosamine 6-phosphate (R02060, EC 5.4.2.10). Catalysed by phosphoglucosamine mutase: X808_3200.
3) alpha-D-Glucosamine 1-phosphate <=> N-Acetyl-alpha-D-glucosamine 1-phosphate. Acetyl-CoA + alpha-D-Glucosamine 1-phosphate <=> CoA + N-Acetyl-alpha-D-glucosamine 1-phosphate (R05332, EC 2.3.1.157). Catalysed by bifunctional UDP-N-acetylglucosamine pyrophosphorylase / glucosamine-1-phosphate N-acetyltransferase: X808_9690.
4) N-Acetyl-alpha-D-glucosamine 1-phosphate <=> UDP-N-acetyl-alpha-D-glucosamine. UTP + N-Acetyl-alpha-D-glucosamine 1-phosphate <=> Diphosphate + UDP-N-acetyl-alpha-D-glucosamine (R00416, EC 2.7.7.23). Catalysed by bifunctional UDP-N-acetylglucosamine pyrophosphorylase / glucosamine-1-phosphate N-acetyltransferase: X808_9690.
5) UDP-N-acetyl-alpha-D-glucosamine <=> UDP-N-acetyl-3-(1-carboxyvinyl)-D-glucosamine. Phosphoenolpyruvate + UDP-N-acetyl-alpha-D-glucosamine <=> UDP-N-acetyl-3-(1-carboxyvinyl)-D-glucosamine + Orthophosphate (R00660, EC 2.5.1.7). Catalysed by UDP-N-acetylglucosamine 1-carboxyvinyltransferase: X808_4730.
6) UDP-N-acetyl-3-(1-carboxyvinyl)-D-glucosamine <=> UDP-N-acetylmuramate. UDP-N-acetylmuramate + NAD+ <=> UDP-N-acetyl-3-(1-carboxyvinyl)-D-glucosamine + NADH + H+ (R03191, EC 1.3.1.98). Catalysed by UDP-N-acetylmuramate dehydrogenase: X808_2100. Alternatively: UDP-N-acetylmuramate + NADP+ <=> UDP-N-acetyl-3-(1-carboxyvinyl)-D-glucosamine + NADPH + H+ (R03192, EC 1.3.1.98). Catalysed by UDP-N-acetylmuramate dehydrogenase: X808_2100.

Reaction sequence 20:
1) Chorismate <=> Anthranilate. Chorismate + Ammonia <=> Anthranilate + Pyruvate + H2O (R00985, EC 4.1.3.27). Catalysed by anthranilate synthase component I: X808_5080; anthranilate synthase component II: X808_5070. Alternatively: Chorismate + L-Glutamine <=> Anthranilate + Pyruvate + L-Glutamate (R00986, EC 4.1.3.27). Catalysed by anthranilate synthase component I: X808_5080; anthranilate synthase component II: X808_5070.
2) Anthranilate <=> N-(5-Phospho-D-ribosyl)anthranilate. N-(5-Phospho-D-ribosyl)anthranilate + Diphosphate <=> Anthranilate + 5-Phospho-alpha-D-ribose 1-diphosphate (R01073, EC 2.4.2.18). Catalysed by anthranilate phosphoribosyltransferase: X808_5050.
3) N-(5-Phospho-D-ribosyl)anthranilate <=> 1-(2-Carboxyphenylamino)-1-deoxy-D-ribulose 5-phosphate (R03509, EC 5.3.1.24). Catalysed by indole-3-glycerol phosphate synthase / phosphoribosylanthranilate isomerase: X808_8200.
4) 1-(2-Carboxyphenylamino)-1-deoxy-D-ribulose 5-phosphate <=> Indoleglycerol phosphate. 1-(2-Carboxyphenylamino)-1-deoxy-D-ribulose 5-phosphate <=> Indoleglycerol phosphate + CO2 + H2O (R03508, EC 4.1.1.48). Catalysed by indole-3-glycerol phosphate synthase / phosphoribosylanthranilate isomerase: X808_8200.
5) Indoleglycerol phosphate <=> L-Tryptophan. L-Serine + Indoleglycerol phosphate <=> L-Tryptophan + D-Glyceraldehyde 3-phosphate + H2O (R02722, EC 4.2.1.20). Catalysed by tryptophan synthase alpha chain: X808_12270; tryptophan synthase beta chain: X808_12280.

Reaction sequence 21:
1) UDP <=> dUDP. Reaction R02018 (X808_10890, X808_4120, X808_10880, X808_4130), as in step 7 of reaction sequence 14.
2) dUDP <=> dUTP. Reaction R02331 (X808_7440), as in step 8 of reaction sequence 14.
3) dUTP <=> dUMP. dUTP + H2O <=> dUMP + Diphosphate (R02100, EC 3.6.1.23). Catalysed by dUTP diphosphatase: X808_2140.
4) dUMP <=> dTMP. dUMP + 5,10-Methylenetetrahydrofolate <=> Dihydrofolate + dTMP (R02101, EC 2.1.1.45). Catalysed by thymidylate synthase: X808_17600.
5) dTMP <=> dTDP. ATP + dTMP <=> ADP + dTDP (R02094, EC 2.7.4.9). Catalysed by dTMP kinase: X808_19260.
6) dTDP <=> dTTP. ATP + dTDP <=> ADP + dTTP (R02093, EC 2.7.4.6). Catalysed by nucleoside-diphosphate kinase: X808_7440.

Reaction sequence 22:
1) L-Glutamate <=> N-Acetyl-L-glutamate. Acetyl-CoA + L-Glutamate <=> CoA + N-Acetyl-L-glutamate (R00259, EC 2.3.1.1). Catalysed by amino-acid N-acetyltransferase: X808_10380.
2) N-Acetyl-L-glutamate <=> N-Acetyl-L-glutamate 5-phosphate. ATP + N-Acetyl-L-glutamate <=> ADP + N-Acetyl-L-glutamate 5-phosphate (R02649, EC 2.7.2.8). Catalysed by acetylglutamate kinase: X808_15430.
3) N-Acetyl-L-glutamate 5-phosphate <=> N-Acetyl-L-glutamate 5-semialdehyde. N-Acetyl-L-glutamate 5-semialdehyde + Orthophosphate + NADP+ <=> N-Acetyl-L-glutamate 5-phosphate + NADPH + H+ (R03443, EC 1.2.1.38). Catalysed by N-acetyl-gamma-glutamyl-phosphate reductase: X808_15440.
4) N-Acetyl-L-glutamate 5-semialdehyde <=> N-Acetylornithine. N-Acetylornithine + 2-Oxoglutarate <=> N-Acetyl-L-glutamate 5-semialdehyde + L-Glutamate (R02283, EC 2.6.1.11). Catalysed by acetylornithine/N-succinyldiaminopimelate aminotransferase: X808_15420.
5) N-Acetylornithine <=> L-Ornithine. N-Acetylornithine + H2O <=> Acetate + L-Ornithine (R00669, EC 3.5.1.16). Catalysed by acetylornithine deacetylase: X808_17120.

Reaction sequence 23:
1) IMP <=> Xanthosine 5'-phosphate. IMP + NAD+ + H2O <=> Xanthosine 5'-phosphate + NADH + H+ (R01130, EC 1.1.1.205). Catalysed by IMP dehydrogenase: X808_9650.
2) Xanthosine 5'-phosphate <=> GMP. ATP + Xanthosine 5'-phosphate + Ammonia <=> AMP + Diphosphate + GMP (R01230, EC 6.3.5.2). Catalysed by GMP synthase (glutamine-hydrolysing): X808_9680. Alternatively: ATP + Xanthosine 5'-phosphate + L-Glutamine + H2O <=> AMP + Diphosphate + GMP + L-Glutamate (R01231, EC 6.3.5.2). Catalysed by GMP synthase (glutamine-hydrolysing): X808_9680.
3) GMP <=> GDP. ATP + GMP <=> ADP + GDP (R00332, EC 2.7.4.8). Catalysed by guanylate kinase: X808_5520.
4) GDP <=> GTP. ATP + GDP <=> ADP + GTP (R00330, EC 2.7.4.6). Catalysed by nucleoside-diphosphate kinase: X808_7440.

Reaction sequence 24:
1) UMP <=> UDP. ATP + UMP <=> ADP + UDP (R00158, EC 2.7.4.22). Catalysed by uridylate kinase: X808_12500.
2) UDP <=> UTP. ATP + UDP <=> ADP + UTP (R00156, EC 2.7.4.6). Catalysed by nucleoside-diphosphate kinase: X808_7440.
3) UTP <=> CTP. ATP + UTP + Ammonia <=> ADP + Orthophosphate + CTP (R00571, EC 6.3.4.2). Catalysed by CTP synthase: X808_16920. Alternatively: ATP + UTP + L-Glutamine + H2O <=> ADP + Orthophosphate + CTP + L-Glutamate (R00573, EC 6.3.4.2). Catalysed by CTP synthase: X808_16920.
4) CTP <=> CDP. ATP + CDP <=> ADP + CTP (R00570, EC 2.7.4.6). Catalysed by nucleoside-diphosphate kinase: X808_7440.

Reaction sequence 25:
1) D-Glucuronate <=> D-Fructuronate (R01482, EC 5.3.1.12). Catalysed by glucuronate isomerase: X808_370.
2) D-Fructuronate <=> D-Mannonate. D-Mannonate + NAD+ <=> D-Fructuronate + NADH + H+ (R02454, EC 1.1.1.57). Catalysed by fructuronate reductase: X808_19860.
3) D-Mannonate <=> 2-Dehydro-3-deoxy-D-gluconate. D-Mannonate <=> 2-Dehydro-3-deoxy-D-gluconate + H2O (R05606, EC 4.2.1.8). Catalysed by mannonate dehydratase: X808_19850, X808_440.
4) 2-Dehydro-3-deoxy-D-gluconate <=> 2-Dehydro-3-deoxy-6-phospho-D-gluconate. ATP + 2-Dehydro-3-deoxy-D-gluconate <=> ADP + 2-Dehydro-3-deoxy-6-phospho-D-gluconate (R01541, EC 2.7.1.45). Catalysed by 2-dehydro-3-deoxygluconokinase: X808_19880, X808_360.
5) 2-Dehydro-3-deoxy-6-phospho-D-gluconate <=> Pyruvate + D-Glyceraldehyde 3-phosphate. 2-Dehydro-3-deoxy-6-phospho-D-gluconate <=> D-Glyceraldehyde 3-phosphate + Pyruvate (R05605, EC 4.1.2.14). Catalysed by 2-dehydro-3-deoxyphosphogluconate aldolase / (4S)-4-hydroxy-2-oxoglutarate aldolase: X808_19890, X808_350.

Reaction sequence 26:
1) Sedoheptulose 7-phosphate <=> D-glycero-beta-D-manno-Heptose 7-phosphate (R05645, EC 5.3.1.28). Catalysed by D-sedoheptulose 7-phosphate isomerase: X808_11890.
2) D-glycero-beta-D-manno-Heptose 7-phosphate <=> D-glycero-beta-D-manno-Heptose 1,7-bisphosphate. ATP + D-glycero-beta-D-manno-Heptose 7-phosphate <=> ADP + D-glycero-beta-D-manno-Heptose 1,7-bisphosphate (R05646, EC 2.7.1.167). Catalysed by D-beta-D-heptose 7-phosphate kinase / D-beta-D-heptose 1-phosphate adenosyltransferase: X808_13770.
3) D-glycero-beta-D-manno-Heptose 1,7-bisphosphate <=> D-glycero-beta-D-manno-Heptose 1-phosphate. D-glycero-beta-D-manno-Heptose 1,7-bisphosphate + H2O <=> D-glycero-beta-D-manno-Heptose 1-phosphate + Orthophosphate (R05647, EC 3.1.3.82). Catalysed by D-glycero-D-manno-heptose 1,7-bisphosphate phosphatase: X808_13620.
4) D-glycero-beta-D-manno-Heptose 1-phosphate <=> ADP-D-glycero-beta-D-manno-heptose. ATP + D-glycero-beta-D-manno-Heptose 1-phosphate <=> Diphosphate + ADP-D-glycero-beta-D-manno-heptose (R05644, EC 2.7.7.70). Catalysed by D-beta-D-heptose 7-phosphate kinase / D-beta-D-heptose 1-phosphate adenosyltransferase: X808_13770.
5) ADP-D-glycero-beta-D-manno-heptose <=> ADP-L-glycero-beta-D-manno-heptose (R05176, EC 5.1.3.20). Catalysed by ADP-L-glycero-D-manno-heptose 6-epimerase: X808_19720.

Reaction sequence 27:
1) Pantothenate <=> D-4'-Phosphopantothenate. ATP + Pantothenate <=> ADP + D-4'-Phosphopantothenate (R03018, EC 2.7.1.33). Catalysed by type I pantothenate kinase: X808_19970.
2) D-4'-Phosphopantothenate <=> (R)-4'-Phosphopantothenoyl-L-cysteine. CTP + D-4'-Phosphopantothenate + L-Cysteine <=> CMP + Diphosphate + (R)-4'-Phosphopantothenoyl-L-cysteine (R04231, EC 6.3.2.5). Catalysed by phosphopantothenoylcysteine decarboxylase / phosphopantothenate---cysteine ligase: X808_2150.

This pathway is Metabolic pathways - Mannheimia varigena USDA-ARS-USMARC-1296.
KEGG pathway mvi01100
